# Cardiolipin Biosynthesis CL(18:4(6Z,9Z,12Z,15Z)/14:0/22:5(4Z,7Z,10Z,13Z,16Z)/20:5(5Z,8Z,11Z,14Z,17Z)) (SMP0659548)

Organism: Rattus norvegicus
Category: Metabolite Pathway / Metabolic

## Summary
Cardiolipin (CL) is an important component of the inner mitochondrial membrane where it constitutes about 20% of the total lipid composition. It is essential for the optimal function of numerous enzymes that are involved in mitochondrial energy metabolism (Wikipedia). Cardiolipin biosynthesis occurs mainly in the mitochondria, but there also exists an alternative synthesis route for CDP-diacylglycerol that takes place in the endoplasmic reticulum. This second route may supplement this pathway. All membrane-localized enzymes are coloured dark green in the image. First, dihydroxyacetone phosphate (or glycerone phosphate) from glycolysis is used by the cytosolic enzyme glycerol-3-phosphate dehydrogenase [NAD(+)] to synthesize sn-glycerol 3-phosphate. Second, the mitochondrial outer membrane enzyme glycerol-3-phosphate acyltransferase esterifies an acyl-group to the sn-1 position of sn-glycerol 3-phosphate to form 1-acyl-sn-glycerol 3-phosphate (lysophosphatidic acid or LPA). Third, the enzyme 1-acyl-sn-glycerol-3-phosphate acyltransferase converts LPA into phosphatidic acid (PA or 1,2-diacyl-sn-glycerol 3-phosphate) by esterifying an acyl-group to the sn-2 position of the glycerol backbone. PA is then transferred to the inner mitochondrial membrane to continue cardiolipin synthesis. Fourth, magnesium-dependent phosphatidate cytidylyltransferase catalyzes the conversion of PA into CDP-diacylglycerol. Fifth, CDP-diacylglycerol--glycerol-3-phosphate 3-phosphatidyltransferase synthesizes phosphatidylglycerophosphate (PGP). Sixth, phosphatidylglycerophosphatase and protein-tyrosine phosphatase dephosphorylates PGP to form phosphatidylglycerol (PG). Last, cardiolipin synthase catalyzes the synthesis of cardiolipin by transferring a phosphatidyl group from a second CDP-diacylglycerol to PG. It requires a divalent metal cation cofactor.

## References
PMID 15057822, PMID 22673903, PMID 15489334, PMID 15632090